agita_genomic (mishakula-group/Dechloromonas_agitata_GSM): L-asparagine biosynthesis III (tRNA-dependent)
Organism: an organism or community that the file does not name
7 reactions and 4 genes.

1. L-Glutamine amidohydrolase, EC 3.5.1.38, 3.5.1.2
   H2O-c0 + L-Glutamine-c0 => NH3-c0 + L-Glutamate-c0  (cytosol)
   Genes: NZ_KI912532_1_1779563_1780186

2. D-Glutamine amidohydrolase, EC 3.5.1.38, 3.5.1.2
   H2O-c0 + D-Glutamine => NH3-c0 + D-Glutamate-c0  (cytosol)
   Genes: NZ_KI912532_1_1779563_1780186

3. L-Asparagine amidohydrolase, EC 3.5.1.38, 3.5.1.2
   H2O-c0 + L-Asparagine-c0 => NH3-c0 + L-Aspartate-c0  (cytosol)
   Genes: NZ_KI912532_1_1779563_1780186

4. L-Aspartate ammonia-lyase, EC 3.5.1.38, 3.5.1.2
   L-Aspartate-c0 => NH3-c0 + Fumarate-c0  (cytosol)
   Genes: NZ_KI912532_1_1779563_1780186

5. L-Aspartate:tRNAAsn ligase (AMP-forming), EC 6.1.1.23
   ATP-c0 + L-Aspartate-c0 + tRNA(Asn)-c0 => PPi-c0 + H+-c0 + AMP-c0 + Asp-tRNA(Asn)-c0  (cytosol)
   Genes: NZ_KI912532_1_1622980_1621217

6. L-Aspartate:tRNA(Asp) ligase (AMP-forming), EC 6.1.1.23
   ATP-c0 + L-Aspartate-c0 + tRNA(Asp)-c0 <=> PPi-c0 + H+-c0 + AMP-c0 + L-Aspartyl-tRNA(Asp)-c0  (cytosol)
   Genes: NZ_KI912532_1_1622980_1621217

7. asparaginyl-tRNA synthase (glutamine-hydrolysing), EC 6.3.5.6
   2 H2O-c0 + ATP-c0 + L-Glutamine-c0 + Asp-tRNA(Asn)-c0 => Phosphate-c0 + 2 H+-c0 + ADP-c0 + L-Glutamate-c0 + L-Asparagine-c0 + tRNA(Asn)-c0  (cytosol)
   Genes: NZ_KI912532_1_764199_762754 and NZ_KI912532_1_766202_764769

Genes: NZ_KI912532_1_1779563_1780186, NZ_KI912532_1_1622980_1621217, NZ_KI912532_1_764199_762754, NZ_KI912532_1_766202_764769